Methylglyoxal Metabolism in Morganella morganii subsp morganii KT
Subsystem of EMBL GEMs Morganella morganii subsp morganii KT, a genome-scale metabolic model of Morganella morganii subsp morganii KT. It holds 6 reactions and 8 genes.
The model file names no subsystems; reactions are grouped by the subsystem or pathway that their identifiers have in BiGG, VMH, KEGG or MetaCyc, so a group may be only a fragment of its pathway.

- Dihydroxyacetone phosphate -> Methylglyoxal + Phosphate in the cytosol. Methylglyoxal synthase (EC 4.2.3.3), encoded by WP_004235229.1 or WP_004241804.1 (can also be spontaneous).
- H+ + Methylglyoxal + Nicotinamide adenine dinucleotide phosphate - reduced -> Acetol + Nicotinamide adenine dinucleotide phosphate in the cytosol. Aldose reductase (methylglyoxal) (EC 1.1.1.-), encoded by WP_004237141.1.
- H+ + Methylglyoxal + Nicotinamide adenine dinucleotide - reduced -> D-Lactaldehyde + Nicotinamide adenine dinucleotide in the cytosol. D-Lactaldehyde:NAD+ 1-oxidoreductase (EC 1.1.1.79), encoded by WP_004236232.1.
- H+ + D-Lactaldehyde + Nicotinamide adenine dinucleotide - reduced <-> (R)-Propane-1,2-diol + Nicotinamide adenine dinucleotide in the cytosol. Lacaldehyde reductase (R-propane-1,2-diol forming) (EC 1.1.1.77), encoded by WP_004236096.1.
- Reduced glutathione + Methylglyoxal -> (R)-S-Lactoylglutathione in the cytosol. Lactoylglutathione lyase (EC 4.4.1.5), encoded by WP_004235481.1.
- H2O + (R)-S-Lactoylglutathione -> Reduced glutathione + H+ + D-Lactate in the cytosol. Hydroxyacylglutathione hydrolase (EC 3.1.2.6), encoded by WP_004235845.1 or WP_004235953.1.

Genes: WP_004237141.1, WP_004235845.1, WP_004235953.1, WP_004236232.1, WP_004236096.1, WP_004235481.1, WP_004235229.1, WP_004241804.1